One subsystem of aureme_model (pg42876/Project_DraftModels), a genome-scale metabolic model of an organism or community that the file does not name: 44 reactions and 21 genes.

reaction | equation | compartment | EC | gene rule | PMID
adenylate kinase | AMP + ATP ⇌ 2 ADP | cytoplasm | 2.7.4.3 | tr|K2RT60|K2RT60_METFP | -
adentylate kinase (GTP) | AMP + GTP ⇌ ADP + GDP | cytoplasm | 2.7.4.3 | tr|K2RT60|K2RT60_METFP | -
adentylate kinase (ITP) | AMP + ITP ⇌ ADP + IDP | cytoplasm | 2.7.4.3 | tr|K2RT60|K2RT60_METFP | -
cytidine kinase (ITP) | Cytidine + ITP ⇌ CMP + H+ + IDP | cytoplasm | - | tr|K2R405|K2R405_METFP | -
adenylate cyclase | ATP ⇌ cAMP + H+ + Diphosphate | cytoplasm | 4.6.1.1 | tr|K2QDW4|K2QDW4_METFP | -
adenine phosphoribosyltransferase | AMP + H+ + Diphosphate ⇌ Adenine + 5-Phospho-alpha-D-ribose 1-diphosphate | cytoplasm | 2.4.2.7, 2.4.2.8 | tr|K2RVM8|K2RVM8_METFP | -
guanine phosphoribosyltransferase | GMP + H+ + Diphosphate ⇌ Guanine + 5-Phospho-alpha-D-ribose 1-diphosphate | cytoplasm | 2.4.2.7, 2.4.2.8, 2.4.2.22 | tr|K2RVM8|K2RVM8_METFP | -
phosphoribosylaminoimidazole carboxylase | 5-amino-1-(5-phospho-D-ribosyl)imidazole + ATP + Bicarbonate ⇌ 5-phosphoribosyl-5-carboxyaminoimidazole + ADP + 2 H+ + Phosphate | cytoplasm | 6.3.4.18 | tr|K2R2K9|K2R2K9_METFP | -
phosphoribosylaminoimidazole carboxylase (mutase rxn) | 5-amino-1-(5-phospho-D-ribosyl)imidazole-4-carboxylate ⇌ 5-phosphoribosyl-5-carboxyaminoimidazole | cytoplasm | 5.4.99.18 | tr|K2R2K9|K2R2K9_METFP | -
CTP synthase (NH3) | ATP + Ammonium + UTP ⇌ ADP + CTP + 2 H+ + Phosphate | cytoplasm | 6.3.4.2 | tr|K2RQK4|K2RQK4_METFP | -
CTP synthase (glutamine) | ATP + L-Glutamine + H2O + UTP ⇌ ADP + CTP + L-Glutamate + 2 H+ + Phosphate | cytoplasm | 6.3.4.2 | tr|K2RQK4|K2RQK4_METFP | -
cytidylate kinase (dCMP) | CTP + dCMP ⇌ CDP + dCDP | cytoplasm | 2.7.4.14 | tr|K2R405|K2R405_METFP | -
cytidylate kinase (CMP) | ATP + CMP ⇌ ADP + CDP | cytoplasm | 2.7.4.14 | tr|K2R405|K2R405_METFP | -
cytidylate kinase (dCMP) | ATP + dCMP ⇌ ADP + dCDP | cytoplasm | 2.7.4.14 | tr|K2R405|K2R405_METFP | -
nucleoside-triphosphatase (CTP) | CTP + H2O → CDP + H+ + Phosphate | cytoplasm | 3.6.1.5, 3.6.1.15 | tr|K2RW02|K2RW02_METFP | -
ribonucleoside-triphosphate reductase (CTP) | CTP + Reduced thioredoxin ⇌ dCTP + H2O + Oxidized thioredoxin | cytoplasm | 1.17.4.2 | tr|K2R3C8|K2R3C8_METFP | -
nucleoside-triphosphatase (dCTP) | dCTP + H2O → dCDP + H+ + Phosphate | cytoplasm | 3.6.1.15 | tr|K2RW02|K2RW02_METFP | -
ribonucleoside-triphosphate reductase (ATP) | ATP + Reduced thioredoxin ⇌ dATP + H2O + Oxidized thioredoxin | cytoplasm | 1.17.4.2 | tr|K2R3C8|K2R3C8_METFP | -
adenylate kinase (d form) | dAMP + dATP ⇌ 2 dADP | cytoplasm | 2.7.4.3 | (tr|K2RT60|K2RT60_METFP) or (tr|K2QYP3|K2QYP3_METFP) | -
deoxyadenylate kinase | ATP + dAMP ⇌ ADP + dADP | cytoplasm | 2.7.4.3, 2.7.4.11 | tr|K2RT60|K2RT60_METFP | -
nucleoside-triphosphatase (dATP) | dATP + H2O → dADP + H+ + Phosphate | cytoplasm | 3.6.1.15 | tr|K2RW02|K2RW02_METFP | -
ribonucleoside-triphosphate reductase (GTP) | GTP + Reduced thioredoxin ⇌ dGTP + H2O + Oxidized thioredoxin | cytoplasm | 1.17.4.2 | tr|K2R3C8|K2R3C8_METFP | -
nucleoside-triphosphatase (dGTP) | dGTP + H2O → dGDP + H+ + Phosphate | cytoplasm | 3.6.1.15 | tr|K2RW02|K2RW02_METFP | -
Nucleoside triphosphate tripolyhydrolase | dGTP + H2O ⇌ Deoxyguanosine + H+ + Inorganic triphosphate | cytoplasm | 3.1.5.1 | tr|K2QEF5|K2QEF5_METFP | -
adenylate kinase (Inorganic triphosphate) | AMP + Inorganic triphosphate ⇌ ADP + Diphosphate | cytoplasm | 2.7.4.3 | (tr|K2RT60|K2RT60_METFP) or (tr|K2QYP3|K2QYP3_METFP) | -
ribonucleoside-triphosphate reductase (UTP) | Reduced thioredoxin + UTP ⇌ dUTP + H2O + Oxidized thioredoxin | cytoplasm | 1.17.4.2 | tr|K2R3C8|K2R3C8_METFP | -
nucleoside-triphosphatase (dUTP) | dUTP + H2O → dUDP + H+ + Phosphate | cytoplasm | 3.6.1.39, 3.6.1.15 | tr|K2RW02|K2RW02_METFP | -
uridylate kinase (dUMP) | ATP + dUMP ⇌ ADP + dUDP | cytoplasm | 2.7.4.4, 2.7.4.9 | tr|K2R8J5|K2R8J5_METFP | -
dihydroorotic acid dehydrogenase (f420) | (S)-Dihydroorotate + coenzyme ferredoxin 420-2 (oxidized) + H+ ⇌ coenzyme ferredoxin 420-2 (reduced) + Orotate | cytoplasm | 1.3.3.1 | tr|K2QYD8|K2QYD8_METFP and tr|K2R255|K2R255_METFP | -
Deaminido NAD diphosphatase | Deamino-NAD+ + H2O ⇌ AMP + 2 H+ + Nicotinate D-ribonucleotide | cytoplasm | 3.6.1.9, 3.6.1.22 | tr|K2RV04|K2RV04_METFP | -
GTP cyclohydrolase IV | GTP + H2O ⇌ 7,8-dihydronepterin 2' :3'-cyclicphosphate + Formate + 2 H+ + Diphosphate | cytoplasm | - | tr|K2RRG9|K2RRG9_METFP | -
guanylate cyclase | GTP ⇌ 3',5'-Cyclic GMP + H+ + Diphosphate | cytoplasm | 4.6.1.1, 4.6.1.2 | tr|K2QDW4|K2QDW4_METFP | -
IMP dehydrogenase | H2O + IMP + NAD+ ⇌ H+ + NADH + Xanthosine 5'-phosphate | cytoplasm | 1.1.1.205 | tr|K2R5I3|K2R5I3_METFP | -
GMP synthase | ATP + Ammonium + Xanthosine 5'-phosphate ⇌ AMP + GMP + 3 H+ + Diphosphate | cytoplasm | 6.3.4.1, 6.3.5.2 | tr|K2QE16|K2QE16_METFP and tr|K2RU95|K2RU95_METFP | -
nucleoside-triphosphatase (ATP) | ATP + H2O → ADP + H+ + Phosphate | cytoplasm | 3.6.1.3, 3.6.1.5, 3.6.1.8, 3.6.1.15 | tr|K2RW02|K2RW02_METFP | -
nucleoside-triphosphatase (GTP) | GTP + H2O → GDP + H+ + Phosphate | cytoplasm | 3.6.1.5, 3.6.5.1, 3.6.5.2, 3.6.5.3, 3.6.1.15 | tr|K2RW02|K2RW02_METFP | -
nucleoside-triphosphatase (UTP) | H2O + UTP → H+ + Phosphate + UDP | cytoplasm | 3.6.1.5, 3.6.1.39, 3.6.1.15 | tr|K2RW02|K2RW02_METFP | -
nucleoside-triphosphatase (dTTP) | dTTP + H2O → dTDP + H+ + Phosphate | cytoplasm | 3.6.1.5, 3.6.1.39, 3.6.1.15 | tr|K2RW02|K2RW02_METFP | -
dTMP kinase | ATP + dTMP ⇌ ADP + dTDP | cytoplasm | 2.7.4.9, 2.7.4.12 | tr|K2R8J5|K2R8J5_METFP | -
Nucleoside triphosphate pyrophosphorylase (xtp) | H2O + XTP → 2 H+ + Diphosphate + Xanthosine 5'-phosphate | cytoplasm | 3.6.1.19 | tr|K2RW02|K2RW02_METFP | -
orotidine-5'-phosphate decarboxylase | H+ + Orotidine 5'-phosphate → CO2 + UMP | cytoplasm | 4.1.1.23 | tr|K2QA19|K2QA19_METFP | -
phosphoribosylglycinamide synthase | ATP + Glycine + 5-Phospho-beta-D-ribosylamine ⇌ ADP + N1-(5-Phospho-D-ribosyl)glycinamide + H+ + Phosphate | cytoplasm | 6.3.4.13 | tr|K2R340|K2R340_METFP | -
thymidine kinase (ATP:thymidine) | ATP + Thymidine ⇌ ADP + dTMP + H+ | cytoplasm | 2.7.1.21 | tr|K2R8J5|K2R8J5_METFP | -
thymidylate synthase | dUMP + 5,10-Methylenetetrahydrofolate ⇌ 7,8-Dihydrofolate + dTMP | cytoplasm | 2.1.1.45 | tr|K2QAX8|K2QAX8_METFP | -

Genes: tr|K2RT60|K2RT60_METFP, tr|K2QYP3|K2QYP3_METFP, tr|K2QDW4|K2QDW4_METFP, tr|K2RVM8|K2RVM8_METFP, tr|K2R2K9|K2R2K9_METFP, tr|K2RQK4|K2RQK4_METFP, tr|K2R405|K2R405_METFP, tr|K2QYD8|K2QYD8_METFP, tr|K2R255|K2R255_METFP, tr|K2RV04|K2RV04_METFP, tr|K2R8J5|K2R8J5_METFP, tr|K2QE16|K2QE16_METFP, tr|K2RU95|K2RU95_METFP, tr|K2RRG9|K2RRG9_METFP, tr|K2R5I3|K2R5I3_METFP, tr|K2RW02|K2RW02_METFP, tr|K2QEF5|K2QEF5_METFP, tr|K2QA19|K2QA19_METFP, tr|K2R340|K2R340_METFP, tr|K2R3C8|K2R3C8_METFP, tr|K2QAX8|K2QAX8_METFP

Subsystem: Nucleotide Metabolism